# Glyoxylate and dicarboxylate metabolism - Cupriavidus sp. KK10
KEGG pathway cuk00630
Organism: Cupriavidus sp. KK10 (Prokaryotes > Bacteria > Betaproteobacteria > Cupriavidus)
Derived from the reference map by orthology, which does not show that the pathway is active here.
Class: Metabolism > Carbohydrate metabolism

Glyoxylate cycle (module M00012, complete in this genome)
Step 1: Acetyl-CoA + Oxaloacetate <=> Citrate. Citrate + CoA <=> Acetyl-CoA + H2O + Oxaloacetate (R00351, EC 2.3.3.1). Catalysed by citrate synthase: gltA (KB879_25045), KB879_08540, KB879_16335, KB879_34890, KB879_38565.
Step 2: Citrate <=> cis-Aconitate. Citrate <=> cis-Aconitate + H2O (R01325, EC 4.2.1.3). Catalysed by aconitate hydratase: acnA (KB879_25100); aconitate hydratase 2 / 2-methylisocitrate dehydratase: acnB (KB879_20295).
Step 3: cis-Aconitate <=> Isocitrate. Isocitrate <=> cis-Aconitate + H2O (R01900, EC 4.2.1.3). Catalysed by aconitate hydratase: acnA; aconitate hydratase 2 / 2-methylisocitrate dehydratase: acnB.
Step 4: Isocitrate => Glyoxylate. Isocitrate <=> Succinate + Glyoxylate (R00479, EC 4.1.3.1). Catalysed by isocitrate/methylisocitrate lyase: KB879_22965, aceA (KB879_23040).
Step 5: Acetyl-CoA + Glyoxylate <=> (S)-Malate. (S)-Malate + CoA <=> Acetyl-CoA + H2O + Glyoxylate (R00472, EC 2.3.3.9). Catalysed by malate synthase: aceB (KB879_23010).
Step 6: (S)-Malate <=> Oxaloacetate. (S)-Malate + NAD+ <=> Oxaloacetate + NADH + H+ (R00342, EC 1.1.1.37). Catalysed by malate dehydrogenase: KB879_25080.

Photorespiration (module M00532, partly present)
Step 1: D-Ribulose 1,5-bisphosphate => 2-Phosphoglycolate + 3-Phospho-D-glycerate. D-Ribulose 1,5-bisphosphate + Oxygen <=> 3-Phospho-D-glycerate + 2-Phosphoglycolate (R03140, EC 4.1.1.39). Catalysed by ribulose-bisphosphate carboxylase large chain: KB879_11865; ribulose-bisphosphate carboxylase small chain: KB879_11860.
Step 2: 2-Phosphoglycolate => Glycolate. 2-Phosphoglycolate + H2O <=> Glycolate + Orthophosphate (R01334, EC 3.1.3.18). Catalysed by phosphoglycolate phosphatase: KB879_24800, gph (KB879_11825), gph (KB879_28900).
Step 3: Glycolate + Oxygen <=> Glyoxylate + Hydrogen peroxide (R00475, EC 1.1.3.15). Catalysed by glycolate dehydrogenase FAD-linked subunit: KB879_27885; glycolate dehydrogenase FAD-binding subunit: glcE (KB879_27895), glcE (KB879_34255); glycolate dehydrogenase iron-sulfur subunit: glcF (KB879_27900), glcF (KB879_34245).
Step 4: Hydrogen peroxide => Oxygen. 2 Hydrogen peroxide <=> Oxygen + 2 H2O (R00009, EC 1.11.1.6). Catalysed by catalase: KB879_37355, KB879_27965.
Step 5: From the product of step 3: Glyoxylate + L-Glutamate => 2-Oxoglutarate + Glycine. Glycine + 2-Oxoglutarate <=> Glyoxylate + L-Glutamate (R00372, EC 2.6.1.44). Catalysed by alanine-glyoxylate transaminase / serine-glyoxylate transaminase / serine-pyruvate transaminase: KB879_10615.
- Alternative to step 5: Glyoxylate => Glycine. L-Alanine + Glyoxylate <=> Pyruvate + Glycine (R00369, EC 2.6.1.44). Catalysed by alanine-glyoxylate transaminase / serine-glyoxylate transaminase / serine-pyruvate transaminase: KB879_10615.
Step 6: Glycine => L-Serine. 5,10-Methylenetetrahydrofolate + Glycine + H2O <=> Tetrahydrofolate + L-Serine (R00945, EC 2.1.2.1). Catalysed by glycine hydroxymethyltransferase: KB879_26120, KB879_15040.
Step 7: L-Serine + Glyoxylate <=> Hydroxypyruvate + Glycine (R00588, EC 2.6.1.45). Catalysed by alanine-glyoxylate transaminase / serine-glyoxylate transaminase / serine-pyruvate transaminase: KB879_10615.
Step 8: Hydroxypyruvate => D-Glycerate. D-Glycerate + NAD+ <=> Hydroxypyruvate + NADH + H+ (R01388, EC 1.1.1.29, 1.1.1.81). Catalysed by glycerate dehydrogenase: KB879_20480; glyoxylate/hydroxypyruvate/2-ketogluconate reductase: KB879_24840; glyoxylate/hydroxypyruvate reductase: KB879_00810, KB879_08990. Alternatively: D-Glycerate + NADP+ <=> Hydroxypyruvate + NADPH + H+ (R01392, EC 1.1.1.79, 1.1.1.81). Catalysed by glyoxylate/hydroxypyruvate/2-ketogluconate reductase: KB879_24840; glyoxylate/hydroxypyruvate reductase: KB879_00810, KB879_08990.
Step 9: D-Glycerate => 3-Phospho-D-glycerate. Reaction R01514. No gene is listed for this step.
Step 10: From the product of step 7: Glycine => Ammonia. Glycine + Tetrahydrofolate + NAD+ <=> 5,10-Methylenetetrahydrofolate + Ammonia + CO2 + NADH + H+ (R01221, EC 1.4.1.27). Catalysed by glycine cleavage system P protein (glycine dehydrogenase): gcvP (KB879_30465); dihydrolipoyl dehydrogenase: lpdA (KB879_23520), lpdA (KB879_07095), KB879_10260; glycine cleavage system T protein (aminomethyltransferase): gcvT (KB879_14970), gcvT (KB879_30455); glycine cleavage system H protein: gcvH (KB879_30460).

Further reactions
- Acetyl-CoA => Acetoacetyl-CoA. 2 Acetyl-CoA <=> CoA + Acetoacetyl-CoA (R00238, EC 2.3.1.9). Catalysed by acetyl-CoA C-acetyltransferase: KB879_20755, KB879_20785, KB879_21250, KB879_00735, KB879_06705, KB879_07410, KB879_07440, KB879_07885, KB879_11740, KB879_13790, KB879_13825, KB879_34960, KB879_34965, KB879_35035, KB879_37305, KB879_33320.
- Acetoacetyl-CoA => (R)-3-Hydroxybutanoyl-CoA. (R)-3-Hydroxybutanoyl-CoA + NADP+ <=> Acetoacetyl-CoA + NADPH + H+ (R01977, EC 1.1.1.36). Catalysed by acetoacetyl-CoA reductase: phbB (KB879_22825), KB879_07415, phbB (KB879_37880).
- (R)-3-Hydroxybutanoyl-CoA => Crotonoyl-CoA. (R)-3-Hydroxybutanoyl-CoA <=> Crotonoyl-CoA + H2O (R03027, EC 4.2.1.55). Catalysed by 3-hydroxybutyryl-CoA dehydratase: KB879_34190.
- 2-Methylfumaryl-CoA => L-erythro-3-Methylmalyl-CoA. L-erythro-3-Methylmalyl-CoA <=> 2-Methylfumaryl-CoA + H2O (R05076, EC 4.2.1.148). Catalysed by 2-methylfumaryl-CoA hydratase: KB879_34860.
- Propanoyl-CoA => (S)-Methylmalonyl-CoA. ATP + Propanoyl-CoA + HCO3- <=> ADP + Orthophosphate + (S)-Methylmalonyl-CoA (R01859, EC 6.4.1.3). Catalysed by acetyl-CoA/propionyl-CoA/long-chain acyl-CoA carboxylase, biotin carboxylase, biotin carboxyl carrier protein: KB879_13675.
- (R)-Methylmalonyl-CoA <=> Succinyl-CoA (R00833, EC 5.4.99.2). Catalysed by methylmalonyl-CoA mutase: scpA (KB879_22000).
- Glyoxylate => 2-Hydroxy-3-oxopropanoate. 2 Glyoxylate <=> 2-Hydroxy-3-oxopropanoate + CO2 (R00013, EC 4.1.1.47). Catalysed by tartronate-semialdehyde synthase: gcl (KB879_30335).
- Formate <=> CO2. Formate + NAD+ <=> H+ + CO2 + NADH (R00519, EC 1.17.1.9). Catalysed by formate dehydrogenase: KB879_09590; formate dehydrogenase major subunit: fdhF (KB879_03495), fdnG (KB879_12315), fdhF (KB879_13550), KB879_26885; formate dehydrogenase iron-sulfur subunit: fdh3B (KB879_26880), KB879_03490, fdxH (KB879_12320); formate dehydrogenase subunit delta: KB879_03505; formate dehydrogenase subunit gamma: KB879_26870, KB879_03485, KB879_12325; formate dehydrogenase beta subunit: KB879_13555.
- Oxalyl-CoA => Formyl-CoA. Oxalyl-CoA <=> Formyl-CoA + CO2 (R01908, EC 4.1.1.8). Catalysed by oxalyl-CoA decarboxylase: oxc (KB879_13605).
- Glycolate <=> Glyoxylate. Glycolate + NADP+ <=> Glyoxylate + NADPH + H+ (R00465, EC 1.1.1.79). Catalysed by glyoxylate/hydroxypyruvate/2-ketogluconate reductase: KB879_24840; glyoxylate/hydroxypyruvate reductase: KB879_00810, KB879_08990.
- Glycolate => Glyoxylate. Glycolate + Acceptor <=> Glyoxylate + Reduced acceptor (R00476, EC 1.1.99.14). Catalysed by glycolate dehydrogenase FAD-linked subunit: KB879_27885; glycolate dehydrogenase FAD-binding subunit: glcE; glycolate dehydrogenase iron-sulfur subunit: glcF.
- Glycolate <=> Glyoxylate. Glycolate + NAD+ <=> Glyoxylate + NADH + H+ (R00717, EC 1.1.1.29). Catalysed by glycerate dehydrogenase: KB879_20480.
- L-Glutamate => L-Glutamine. ATP + L-Glutamate + Ammonia <=> ADP + Orthophosphate + L-Glutamine (R00253, EC 6.3.1.2). Catalysed by glutamine synthetase: glnA (KB879_20530).
- Hydroxypyruvate <=> 2-Hydroxy-3-oxopropanoate (R01394, EC 5.3.1.22). Catalysed by hydroxypyruvate isomerase: hyi (KB879_30340).
- D-Glycerate <=> 2-Hydroxy-3-oxopropanoate. D-Glycerate + NAD+ <=> 2-Hydroxy-3-oxopropanoate + NADH + H+ (R01745, EC 1.1.1.60). Catalysed by 2-hydroxy-3-oxopropionate reductase: KB879_09540, glxR (KB879_30345), KB879_27225.
- D-Glycerate <=> 2-Hydroxy-3-oxopropanoate. D-Glycerate + NADP+ <=> 2-Hydroxy-3-oxopropanoate + NADPH + H+ (R01747, EC 1.1.1.60). Catalysed by 2-hydroxy-3-oxopropionate reductase: KB879_09540, glxR, KB879_27225.
- D-Glycerate => 2-Phospho-D-glycerate. D-Glycerate + ATP <=> 2-Phospho-D-glycerate + ADP (R08572, EC 2.7.1.165). Catalysed by glycerate 2-kinase: KB879_20485; glycerate 2-kinase: KB879_22715, KB879_02765, KB879_30350.
- Acetate => Acetyl-CoA. ATP + Acetate + CoA <=> AMP + Diphosphate + Acetyl-CoA (R00235, EC 6.2.1.1). Catalysed by acetyl-CoA synthetase: acs (KB879_24545), KB879_05985, acs (KB879_08210), KB879_10290, acsA (KB879_37825).
- 4-Hydroxy-2-oxoglutarate <=> Pyruvate + Glyoxylate (R00470, EC 4.1.3.42). Catalysed by 2-dehydro-3-deoxyphosphogluconate aldolase / (4S)-4-hydroxy-2-oxoglutarate aldolase: KB879_10865.
- N-Formylderivatives => Formate. Formamide + H2O <=> Formate + Ammonia (R00524, EC 3.5.1.49). Catalysed by formamidase: KB879_32755, KB879_33165.
- N-Formylderivatives => Formate. N-Formyl-L-glutamate + H2O <=> Formate + L-Glutamate (R00525, EC 3.5.1.68). Catalysed by N-formylglutamate deformylase: hutG (KB879_27475).
- N-Formylderivatives => Formate. 10-Formyltetrahydrofolate + H2O <=> Formate + Tetrahydrofolate (R00944, EC 3.5.1.10). Catalysed by formyltetrahydrofolate deformylase: purU (KB879_24300), purU (KB879_14840), purU (KB879_14990).
- N-Formylderivatives => Formate. L-Formylkynurenine + H2O <=> Formate + L-Kynurenine (R01959, EC 3.5.1.9). Catalysed by arylformamidase: KB879_27230; arylformamidase: kynB (KB879_26020).
- meso-Tartaric acid <=> 2-Hydroxy-3-oxosuccinate. meso-Tartaric acid + NAD+ <=> 2-Hydroxy-3-oxosuccinate + NADH + H+ (R02545, EC 1.1.1.93). Catalysed by tartrate dehydrogenase/decarboxylase / D-malate dehydrogenase: KB879_22725, KB879_02760, KB879_34460.
- (R,R)-Tartaric acid <=> 2-Hydroxy-3-oxosuccinate. (R,R)-Tartaric acid + NAD+ <=> 2-Hydroxy-3-oxosuccinate + NADH + H+ (R06180, EC 1.1.1.93). Catalysed by tartrate dehydrogenase/decarboxylase / D-malate dehydrogenase: KB879_22725, KB879_02760, KB879_34460.

Modules complete in this genome
- Glyoxylate cycle (M00012)
- Glycine cleavage system (M00621)
